One subsystem of Recon4_OVCA (SysBioChalmers/EnzymeConstrained_humanModels), a genome-scale metabolic model of Homo sapiens: 25 reactions and 10 genes.

- H+ + NADPH + O2 + vitamin D3 → calcidiol + H2O + NADP+ in the cytosol. HMR_2115 (EC 1.14.13.159), encoded by CYP2R1.
- calcidiol + H+ + NADPH + O2 → calcitriol + H2O + NADP+ in the cytosol. HMR_2118 (EC 1.14.13.13), encoded by LRP2 or CUBN or CYP27B1 or GC.
- calcidiol + H+ + NADPH + O2 → 23s,25-dihydroxyvitamin D3 + H2O + NADP+ in the cytosol. HMR_2129 (EC 1.14.13.-), encoded by COQ6 or CYP2E1 or CYP4V2.
- 23s,25-dihydroxyvitamin D3 + H+ + NADH + O2 → 23S,25,26-trihydroxyvitamin D3 + H2O + NAD+ in the cytosol. HMR_2131 (EC 1.14.13.-), encoded by COQ6 or CYP2E1 or CYP4V2.
- 23S,25,26-trihydroxyvitamin D3 + O2 → 25-hydroxyvitamin D3-26,23-lactol + H2O2 in the cytosol. HMR_2133 (EC 1.14.13.-), encoded by COQ6 or CYP2E1 or CYP4V2.
- 25-hydroxyvitamin D3-26,23-lactol + O2 → 25-hydroxyvitamin D3-26,23-lactone + H2O2 in the cytosol. HMR_2135 (EC 1.14.13.-), encoded by COQ6 or CYP2E1 or CYP4V2.
- calcidiol + H+ + NADPH + O2 → (24R)-24,25-dihydroxycalciol + H2O + NADP+ in the cytosol. HMR_2137 (EC 1.14.13.126), encoded by CYP24A1.
- (24R)-24,25-dihydroxycalciol + H+ + NADH + O2 → calcitetrol + H2O + NAD+ in the cytosol. HMR_2139 (EC 1.14.13.126), encoded by CYP24A1.
- calcitetrol + NADPH + O2 → 24-oxo-1alpha,25-dihydroxyvitamin D3 + H+ + H2O + NADP+ in the cytosol. HMR_2142 (EC 1.14.13.-), encoded by COQ6 or CYP2E1 or CYP4V2.
- 24-oxo-1alpha,25-dihydroxyvitamin D3 + H+ + NADPH + O2 → 24-oxo-1alpha,23,25-trihydroxyvitamin D3 + H2O + NADP+ in the cytosol. HMR_2144 (EC 1.14.13.-), encoded by COQ6 or CYP2E1 or CYP4V2.
- H+ + NADPH + O2 + vitamin D3 → calcidiol + H2O + NADP+ in the mitochondria. HMR_2117 (EC 1.14.13.-), encoded by CYP2E1 or CYP27A1.
- 23s,25-dihydroxyvitamin D3 + H2O + NADP+ ⇌ calcidiol + H+ + NADPH + O2 in the mitochondria. HMR_2130 (EC 1.14.13.-), encoded by COQ6 or CYP2E1 or CYP4V2.
- calcidiol + H+ + NADPH + O2 → (24R)-24,25-dihydroxycalciol + H2O + NADP+ in the mitochondria. HMR_2138 (EC 1.14.13.126), encoded by CYP24A1.
- (24R)-24,25-dihydroxycalciol + H+ + NADH + O2 → calcitetrol + H2O + NAD+ in the mitochondria. HMR_2140 (EC 1.14.13.126), encoded by CYP24A1.
- calcitetrol + NADPH + O2 → 24-oxo-1alpha,25-dihydroxyvitamin D3 + H+ + H2O + NADP+ in the mitochondria. HMR_2143 (EC 1.14.13.-), encoded by COQ6 or CYP2E1 or CYP4V2.
- 24-oxo-1alpha,25-dihydroxyvitamin D3 + H+ + NADPH + O2 → 24-oxo-1alpha,23,25-trihydroxyvitamin D3 + H2O + NADP+ in the mitochondria. HMR_2145 (EC 1.14.13.-), encoded by COQ6 or CYP2E1 or CYP4V2.
- (24R)-24,25-dihydroxycalciol + H+ + NADH + O2 → 23S,25,26-trihydroxyvitamin D3 + H2O + NAD+ in the mitochondria. RE1309 (EC 3.4.24.16), encoded by CYP24A1. PMID 11012668.
- 23S,25,26-trihydroxyvitamin D3 + O2 → 25-hydroxyvitamin D3-26,23-lactol + H2O2 in the mitochondria. HMR_2134 (EC 1.14.13.-), encoded by COQ6 or CYP2E1 or CYP4V2.
- 25-hydroxyvitamin D3-26,23-lactol + O2 → 25-hydroxyvitamin D3-26,23-lactone + H2O2 in the mitochondria. HMR_2136 (EC 1.14.13.-), encoded by COQ6 or CYP2E1 or CYP4V2.
- calcidiol + H+ + NADPH + O2 → calcitriol + H2O + NADP+ in the mitochondria. HMR_8008, encoded by CYP27B1.
- calcitriol + H+ + NADPH + O2 → calcitroic acid + H2O + NADP+ in the mitochondria. HMR_2128 (EC 1.14.13.126), encoded by CYP24A1.
- 23s,25-dihydroxyvitamin D3 + H+ + NADH + O2 → 23S,25,26-trihydroxyvitamin D3 + H2O + NAD+ in the mitochondria. HMR_2132 (EC 1.14.13.-), encoded by COQ6 or CYP2E1 or CYP4V2.
- H+ + NADPH + O2 + vitamin D2 → 25-hydroxyvitamin D2 + H2O + NADP+ in the mitochondria. HMR_7996 (EC 1.14.13.15), encoded by CYP27A1.
- 25-hydroxyvitamin D2 + H+ + NADPH + O2 → 24R,25-dihyoxyvitamin D2 + H2O + NADP+ in the mitochondria. HMR_7999 (EC 1.14.13.126), encoded by CYP24A1.
- 25-hydroxyvitamin D2 + H+ + NADPH + O2 → 1-alpha,25-dihydroxyvitamin D2 + H2O + NADP+ in the mitochondria. HMR_8004, encoded by CYP27B1.

Subsystem: Vitamin D metabolism